SRR9219861.asm1 (Gibbons-Lab/2021_microbiome_course_data): Transport (part 1 of 2)
Organism: an organism or community that the file does not name
221 reactions and 260 genes.
The model file names no subsystems; reactions are grouped by the subsystem or pathway that their identifiers have in BiGG, VMH, KEGG or MetaCyc, so a group may be only a fragment of its pathway.

1. 2  hydroxymethyl phenol transport inout via proton symport (2HXMPt6)
   2 Hydroxymethyl phenol [extracellular space] + H+ [extracellular space] ⇌ 2 Hydroxymethyl phenol [cytosol] + H+ [cytosol]

2. 4-hydroxy-L-threonine transport (4HTHRtex)
   4-Hydroxy-L-threonine [extracellular space] ⇌ 4-Hydroxy-L-threonine [periplasm]
   Genes: k141_109_25 or k141_18_21 or k141_247_20 or k141_263_1

3. N-Acetyl-D-glucosamine transport via PEP:Pyr PTS (ACGApts)
   N-Acetyl-D-glucosamine [extracellular space] + Phosphoenolpyruvate [cytosol] → N-Acetyl-D-glucosamine 6-phosphate [cytosol] + Pyruvate [cytosol]
   Genes: k141_227_48 or k141_62_54 or (k141_227_48 and k141_268_33) or (k141_227_48 and k141_241_43 and k141_268_33)

4. Galactose transport via PTS (GALpts)
   D-Galactose [extracellular space] + Phosphoenolpyruvate [cytosol] ⇌ D-Galactose 6-phosphate [cytosol] + Pyruvate [cytosol]
   Genes: k141_113_44 and k141_216_27 and k141_227_48

5. Lactose transport via PEP:Pyr PTS (LACpts)
   Lactose [extracellular space] + Phosphoenolpyruvate [cytosol] ⇌ Lactose-6-phosphate [cytosol] + Pyruvate [cytosol]
   Genes: k141_113_44 and k141_216_27

6. Adenosine transport in via proton symport (ADNt2)
   Adenosine [extracellular space] + H+ [extracellular space] → Adenosine [cytosol] + H+ [cytosol]
   Genes: k141_152_26

7. Dipeptide transport via ABC system ala-gln (ALAGLNtr)
   Ala-Gln [extracellular space] + ATP [cytosol] + H2O [cytosol] → ADP [cytosol] + Ala-Gln [cytosol] + H+ [cytosol] + Phosphate [cytosol]
   Genes: k141_252_62

8. Dipeptide transport via ABC system ala-gly (ALAGLYtr)
   L-alanylglycine [extracellular space] + ATP [cytosol] + H2O [cytosol] → ADP [cytosol] + L-alanylglycine [cytosol] + H+ [cytosol] + Phosphate [cytosol]
   Genes: k141_252_62

9. Dipeptide transport via ABC system ala-his (ALAHIStr)
   Ala-His [extracellular space] + ATP [cytosol] + H2O [cytosol] → ADP [cytosol] + Ala-His [cytosol] + H+ [cytosol] + Phosphate [cytosol]
   Genes: k141_252_62

10. Dipeptide transport via ABC system ala-leu (ALALEUt)
   Ala-Leu [extracellular space] + ATP [cytosol] + H2O [cytosol] → ADP [cytosol] + Ala-Leu [cytosol] + H+ [cytosol] + Phosphate [cytosol]
   Genes: k141_252_62

11. Dipeptide transport via ABC system ala-thr (ALATHRtr)
   Ala-L-Thr-L [extracellular space] + ATP [cytosol] + H2O [cytosol] → ADP [cytosol] + Ala-L-Thr-L [cytosol] + H+ [cytosol] + Phosphate [cytosol]
   Genes: k141_252_62

12. L-alanine transport via ABC system (ALAabc)
   L-Alanine [extracellular space] + ATP [cytosol] + H2O [cytosol] → ADP [cytosol] + L-Alanine [cytosol] + H+ [cytosol] + Phosphate [cytosol]
   Genes: k141_113_218 or k141_113_219 or k141_241_176 or k141_286_61 or (k141_184_113 and k141_184_114 and k141_184_115 and k141_184_116)

13. Arbutin transport via PEPPyr PTS (ARBTpts)
   Arbutin [extracellular space] + Phosphoenolpyruvate [cytosol] → Arbutin 6-phosphate [cytosol] + Pyruvate [cytosol]
   Genes: k141_227_48 or (k141_227_48 and k141_62_54)

14. L-arabinose transport via proton symport (ARBt2r)
   L-Arabinose [extracellular space] + H+ [extracellular space] → L-Arabinose [cytosol] + H+ [cytosol]
   Genes: k141_154_2 or k141_276_32

15. L-ascorbate transport via PEP:Pyr PTS (ASCBpts)
   L-Ascorbate [extracellular space] + Phosphoenolpyruvate [cytosol] → L-ascorbate-6-phosphate [cytosol] + Pyruvate [cytosol]
   Genes: k141_227_48 and k141_49_11

16. L asparagine reversible transport via proton symport (ASNt2r)
   L-Asparagine [extracellular space] + H+ [extracellular space] → L-Asparagine [cytosol] + H+ [cytosol]
   Genes: k141_208_24 or k141_249_4 or k141_49_63

17. Arsenite transport via diffusion (extracellular to cytoplasm) (ASO3tex_1)
   Arsenite [cytosol] ⇌ Arsenite [extracellular space]
   Genes: k141_184_178

18. Arsenate transporter (ASO4t)
   Arsenate [cytosol] → Arsenate [extracellular space]
   Genes: k141_184_178

19. L-aspartate transport via ABC system (ASPabc), EC 3.6.3.21
   L-Aspartate [extracellular space] + ATP [cytosol] + H2O [cytosol] → ADP [cytosol] + L-Aspartate [cytosol] + H+ [cytosol] + Phosphate [cytosol]
   Genes: k141_113_218 or k141_113_219 or k141_241_176 or k141_286_61 or (k141_113_218 and k141_113_219) or (k141_268_16 and k141_268_17 and k141_268_18)

20. L aspartate reversible transport via proton symport (ASPt2r)
   L-Aspartate [extracellular space] + H+ [extracellular space] → L-Aspartate [cytosol] + H+ [cytosol]
   Genes: k141_208_24 or k141_249_4 or k141_289_12 or k141_49_127 or k141_49_63

21. Beta Alanine transport in via proton symport (BALAt2r)
   Beta-Alanine [extracellular space] + H+ [extracellular space] → Beta-Alanine [cytosol] + H+ [cytosol]
   Genes: k141_62_6

22. Butanesulfonate transport via ABC system (BUTSabc)
   ATP [cytosol] + Butanesulfonate [extracellular space] + H2O [cytosol] → ADP [cytosol] + Butanesulfonate [cytosol] + H+ [cytosol] + Phosphate [cytosol]
   Genes: k141_18_26 and k141_246_21

23. Calcium efflux  via ABC system (CA2abc1), EC 3.6.3.8
   ATP [cytosol] + Calcium [cytosol] + H2O [cytosol] → ADP [cytosol] + Calcium [extracellular space] + H+ [cytosol] + Phosphate [cytosol]
   Genes: k141_233_9

24. Calcium transport inout via proton antiporter (CAt4)
   Calcium [cytosol] + H+ [extracellular space] → Calcium [extracellular space] + H+ [cytosol]
   Genes: k141_45_20

25. Cytochrome c peroxidase (CCPpp)
   2 Ferrocytochrome c C42H53FeN8O6S2 [cytosol] + Hydrogen peroxide [periplasm] → 2 Ferricytochrome c C42H52FeN8O6S2 [cytosol] + 2 H2O [periplasm]
   Genes: k141_155_2

26. Cadmium transport out via ABC system (CD2abc1), EC 3.6.3.3, 3.6.3.46
   ATP [cytosol] + Cadmium [cytosol] + H2O [cytosol] → ADP [cytosol] + Cadmium [extracellular space] + H+ [cytosol] + Phosphate [cytosol]
   Genes: k141_184_128 or k141_209_33

27. Cellobiose transport via ATP transporter (CELLBabc)
   ATP [cytosol] + Cellobiose [extracellular space] + H2O [cytosol] → ADP [cytosol] + Cellobiose [cytosol] + H+ [cytosol] + Phosphate [cytosol]
   Genes: k141_104_10 and k141_265_44

28. Choline sulfate transport in via ABC system (CHOLSabc_1)
   ATP [cytosol] + Choline sulfate [extracellular space] + H2O [cytosol] → ADP [cytosol] + Choline sulfate [cytosol] + H+ [cytosol] + Phosphate [cytosol]
   Genes: k141_50_13 and k141_50_14

29. L-carnitine transport via ABC system (CRNabc)
   ATP [cytosol] + L-Carnitine [extracellular space] + H2O [cytosol] → ADP [cytosol] + L-Carnitine [cytosol] + H+ [cytosol] + Phosphate [cytosol]
   Genes: k141_50_14 or (k141_50_13 and k141_50_14)

30. Crotonobetaine transport in via ABC system (CTBTabc)
   ATP [cytosol] + Crotonobetaine [extracellular space] + H2O [cytosol] → ADP [cytosol] + Crotonobetaine [cytosol] + H+ [cytosol] + Phosphate [cytosol]
   Genes: k141_50_14 or (k141_50_13 and k141_50_14)

31. L-cysteine transport via ABC system (CYSabc), EC 3.6.3.21
   ATP [cytosol] + L-Cysteine [extracellular space] + H2O [cytosol] → ADP [cytosol] + L-Cysteine [cytosol] + H+ [cytosol] + Phosphate [cytosol]
   Genes: k141_113_218 or k141_113_219 or k141_241_176 or k141_286_61 or (k141_109_121 and k141_113_219)

32. Cytidine transport in via proton symport (CYTDt2)
   Cytidine [extracellular space] + H+ [extracellular space] → Cytidine [cytosol] + H+ [cytosol]
   Genes: k141_148_18 or k141_152_26 or k141_208_29

33. Major Facilitator(MFS) TCDB:2.A.1.14.6 (Clt)
   Chloride [extracellular space] ⇌ Chloride [cytosol]
   Genes: k141_149_20

34. D-alanine transport via proton symport (DALAt2r)
   D-Alanine [extracellular space] + H+ [extracellular space] → D-Alanine [cytosol] + H+ [cytosol]
   Genes: k141_153_3 or k141_22_12 or k141_90_31

35. Dodecanoate transport via proton symport (DDCAt2pp)
   Dodecanoate (n-C12:0) [periplasm] + H+ [periplasm] → Dodecanoate (n-C12:0) [cytosol] + H+ [cytosol]
   Genes: k141_181_13

36. Dihydroxyacetone transport via facilitated diffusion (DHAt)
   Dihydroxyacetone [extracellular space] ⇌ Dihydroxyacetone [cytosol]
   Genes: k141_3_29

37. Dipeptide transport via ABC system  ala asp (DIPEPabc1)
   Ala L asp L [extracellular space] + ATP [cytosol] + H2O [cytosol] → ADP [cytosol] + Ala L asp L [cytosol] + H+ [cytosol] + Phosphate [cytosol]
   Genes: k141_252_62 or (k141_104_7 and k141_104_8 and k141_104_9 and k141_265_73)

38. Dipeptide transport via ABC system  gly glu (DIPEPabc10)
   ATP [cytosol] + Gly glu L [extracellular space] + H2O [cytosol] → ADP [cytosol] + Gly glu L [cytosol] + H+ [cytosol] + Phosphate [cytosol]
   Genes: k141_252_62 or (k141_104_7 and k141_104_8 and k141_104_9 and k141_265_73)

39. Dipeptide transport via ABC system  met ala (DIPEPabc12)
   ATP [cytosol] + H2O [cytosol] + Met L ala L C8H16N2O3S [extracellular space] → ADP [cytosol] + H+ [cytosol] + Met L ala L C8H16N2O3S [cytosol] + Phosphate [cytosol]
   Genes: k141_252_62 or (k141_104_7 and k141_104_8 and k141_104_9 and k141_265_73)

40. Dipeptide transport via ABC system  gly asp (DIPEPabc13)
   ATP [cytosol] + Gly asp L [extracellular space] + H2O [cytosol] → ADP [cytosol] + Gly asp L [cytosol] + H+ [cytosol] + Phosphate [cytosol]
   Genes: k141_252_62 or (k141_104_7 and k141_104_8 and k141_104_9 and k141_265_73)

41. Dipeptide transport via ABC system  gly pro L (DIPEPabc14)
   ATP [cytosol] + Gly pro L C7H12N2O3 [extracellular space] + H2O [cytosol] → ADP [cytosol] + Gly pro L C7H12N2O3 [cytosol] + H+ [cytosol] + Phosphate [cytosol]
   Genes: k141_252_62 or (k141_104_7 and k141_104_8 and k141_104_9 and k141_265_73)

42. Dipeptide transport via ABC system  cgly (DIPEPabc15)
   ATP [cytosol] + Cys Gly [extracellular space] + H2O [cytosol] → ADP [cytosol] + Cys Gly [cytosol] + H+ [cytosol] + Phosphate [cytosol]
   Genes: k141_252_62 or (k141_104_7 and k141_104_8 and k141_104_9 and k141_265_73)

43. Dipeptide transport via ABC system  ala glu (DIPEPabc3)
   Ala L glu L [extracellular space] + ATP [cytosol] + H2O [cytosol] → ADP [cytosol] + Ala L glu L [cytosol] + H+ [cytosol] + Phosphate [cytosol]
   Genes: k141_252_62 or (k141_104_7 and k141_104_8 and k141_104_9 and k141_265_73)

44. Dipeptide transport via ABC system  gly asn (DIPEPabc8)
   ATP [cytosol] + Gly asn L [extracellular space] + H2O [cytosol] → ADP [cytosol] + Gly asn L [cytosol] + H+ [cytosol] + Phosphate [cytosol]
   Genes: k141_252_62 or (k141_104_7 and k141_104_8 and k141_104_9 and k141_265_73)

45. 5-Deoxy-D-ribose transport by diffusion (DRIBtex_1)
   5'-deoxyribose [cytosol] → 5'-deoxyribose [extracellular space]

46. S-methyl-5-thio-D-ribose 1-phosphate transport via diffusion (DRU1Ptex)
   5-Methylthio-5-deoxy-D-ribulose 1-phosphate [cytosol] → 5-Methylthio-5-deoxy-D-ribulose 1-phosphate [extracellular space]

47. D-serine transport via proton symport (DSERt2)
   H+ [extracellular space] + D-Serine [extracellular space] → H+ [cytosol] + D-Serine [cytosol]
   Genes: k141_153_3 or k141_22_12 or k141_90_31

48. 1-deoxy-d-xyluose transport (DXYLUDtex)
   1-deoxy-D-xylulose [extracellular space] ⇌ 1-deoxy-D-xylulose [periplasm]
   Genes: k141_109_25 or k141_18_21 or k141_247_20 or k141_263_1

49. Ethanolamine transport inout via proton symport (ETHAt6)
   Ethanolamine [extracellular space] + H+ [extracellular space] → Ethanolamine [cytosol] + H+ [cytosol]
   Genes: k141_227_74

50. Ethanesulfonate transport via ABC system (ETHSabc)
   ATP [cytosol] + Ethanesulfonate [extracellular space] + H2O [cytosol] → ADP [cytosol] + Ethanesulfonate [cytosol] + H+ [cytosol] + Phosphate [cytosol]
   Genes: k141_18_26 and k141_246_21

51. Iron (II) transport via ABC system (FE2abc)
   ATP [cytosol] + Fe2+ [extracellular space] + H2O [cytosol] → ADP [cytosol] + Fe2+ [cytosol] + H+ [cytosol] + Phosphate [cytosol]
   Genes: k141_184_68 or k141_54_48 or (k141_203_38 and k141_54_50) or (k141_203_38 and k141_203_40 and k141_54_50) or (k141_203_40 and k141_86_4 and k141_86_5 and k141_86_6)

52. Iron transport from ferric-dicitrate via ABC system (FE3DCITabc)
   ATP [cytosol] + Fe(III)dicitrate [extracellular space] + H2O [cytosol] → ADP [cytosol] + 2 Citrate [cytosol] + Iron (Fe3+) [cytosol] + H+ [cytosol] + Phosphate [cytosol]
   Genes: k141_203_38 and k141_54_50

53. Ferric iron uptake, plasma membrane (FE3t)
   Iron (Fe3+) [extracellular space] ⇌ Iron (Fe3+) [cytosol]
   Genes: (k141_241_115 and k141_241_116) or (k141_241_116 and k141_259_10)

54. Iron (III) transport via ABC system (FE3abc), EC 3.6.3.30
   ATP [cytosol] + Iron (Fe3+) [extracellular space] + H2O [cytosol] → ADP [cytosol] + Iron (Fe3+) [cytosol] + H+ [cytosol] + Phosphate [cytosol]
   Genes: k141_161_10 or k141_161_11 or k141_17_34 or k141_203_40 or k141_257_11 or (k141_161_10 and k141_161_11) or (k141_161_10 and k141_17_33) or (k141_161_11 and k141_17_34) or (k141_17_33 and k141_17_34)

55. Iron  III  dicitrate transport via ABC system (FEDCabc)
   ATP [cytosol] + 2 Citrate [extracellular space] + Iron (Fe3+) [extracellular space] + H2O [cytosol] → ADP [cytosol] + 2 Citrate [cytosol] + Iron (Fe3+) [cytosol] + H+ [cytosol] + Phosphate [cytosol]
   Genes: k141_161_10 or k141_86_3 or (k141_161_10 and k141_161_11) or (k141_17_33 and k141_17_34) or (k141_54_49 and k141_86_4 and k141_86_6)

56. Formate transport in via proton symport (FORt2)
   Formate [extracellular space] + H+ [extracellular space] → Formate [cytosol] + H+ [cytosol]
   Genes: k141_156_35 or k141_51_5

57. D-fructose transport via PEP:Pyr PTS (FRUpts)
   D-Fructose [extracellular space] + Phosphoenolpyruvate [cytosol] → D-Fructose 1-phosphate [cytosol] + Pyruvate [cytosol]
   Genes: k141_152_23 or (k141_113_124 and k141_227_48) or (k141_113_125 and k141_227_48) or (k141_113_126 and k141_227_48) or (k141_113_126 and k141_81_36) or (k141_152_23 and k141_227_48) or (k141_19_37 and k141_81_38) or (k141_3_54 and k141_3_55) or (k141_19_37 and k141_19_38 and k141_19_39) or (k141_113_124 and k141_113_125 and k141_113_126 and k141_227_48) or (k141_113_124 and k141_113_126 and k141_31_3 and k141_81_36) or (k141_19_38 and k141_19_39 and k141_31_2 and k141_81_35)

58. D-fructose transport in via proton symport (periplasm) (FRUt3)
   D-Fructose [periplasm] + H+ [periplasm] → D-Fructose [cytosol] + H+ [cytosol]
   Genes: k141_265_40

59. Fumarate reversible transport via symport (FUMt2r)
   Fumarate [extracellular space] + H+ [extracellular space] → Fumarate [cytosol] + H+ [cytosol]
   Genes: k141_113_10 or k141_291_8

60. D-galactonate transport via proton symport, reversible (GALCTNt2r)
   D-Galactonate [extracellular space] + H+ [extracellular space] → D-Galactonate [cytosol] + H+ [cytosol]
   Genes: k141_3_67

61. Galactarate transport in via proton symport (GALCTRt2)
   D Galactarate [extracellular space] + H+ [extracellular space] → D Galactarate [cytosol] + H+ [cytosol]
   Genes: k141_276_87

62. Galactitol transport via PEP:Pyr PTS (GALTpts)
   Galactitol [extracellular space] + Phosphoenolpyruvate [cytosol] → Galactitol 1-phosphate [cytosol] + Pyruvate [cytosol]
   Genes: k141_227_48 or (k141_184_145 and k141_193_1) or (k141_184_145 and k141_227_48) or (k141_184_143 and k141_184_145 and k141_193_1)

63. D-galacturonate transport via proton symport, reversible (GALURt2r)
   D-Galacturonate [extracellular space] + H+ [extracellular space] → D-Galacturonate [cytosol] + H+ [cytosol]
   Genes: k141_85_7

64. D-galactose transport via ABC system (GALabc), EC 3.6.3.17
   ATP [cytosol] + D-Galactose [extracellular space] + H2O [cytosol] → ADP [cytosol] + D-Galactose [cytosol] + H+ [cytosol] + Phosphate [cytosol]
   Genes: k141_208_17 or (k141_257_10 and k141_257_8 and k141_257_9)

65. D galactose transport in via proton symport (GALt2)
   D-Galactose [extracellular space] + H+ [extracellular space] → D-Galactose [cytosol] + H+ [cytosol]
   Genes: k141_113_83 or k141_276_32 or k141_276_75 or k141_290_66

66. D-glucosamine transport via PEP:Pyr PTS (GAMpts)
   D-Glucosamine [extracellular space] + Phosphoenolpyruvate [cytosol] → D-Glucosamine 6-phosphate [cytosol] + Pyruvate [cytosol]
   Genes: k141_227_48 or k141_233_11 or k141_62_54 or (k141_227_48 and k141_268_33)

67. Gamma butyrobetaine transport in via ABC system (GBBTNabc)
   ATP [cytosol] + Gamma-butyrobetaine [extracellular space] + H2O [cytosol] → ADP [cytosol] + Gamma-butyrobetaine [cytosol] + H+ [cytosol] + Phosphate [cytosol]
   Genes: k141_50_13 and k141_50_14

68. D-gluconate transport via proton symport, reversible (GLCNt2r)
   D-Gluconate [extracellular space] + H+ [extracellular space] → D-Gluconate [cytosol] + H+ [cytosol]
   Genes: k141_184_73 or k141_62_82

69. D-glucuronate transport via proton symport, reversible (GLCURt2r)
   D-Glucuronate [extracellular space] + H+ [extracellular space] → D-Glucuronate [cytosol] + H+ [cytosol]
   Genes: k141_62_121 or k141_85_7

70. D-glucose transport via ABC system (GLCabc), EC 3.6.3.17
   ATP [cytosol] + D-Glucose [extracellular space] + H2O [cytosol] → ADP [cytosol] + D-Glucose [cytosol] + H+ [cytosol] + Phosphate [cytosol]
   Genes: k141_184_109 or (k141_257_8 and k141_265_64) or (k141_184_108 and k141_184_110 and k141_257_8) or (k141_257_10 and k141_257_8 and k141_257_9)

71. D-glucose transport via PEP:Pyr PTS (GLCpts)
   D-Glucose [extracellular space] + Phosphoenolpyruvate [cytosol] → D-Glucose 6-phosphate [cytosol] + Pyruvate [cytosol]
   Genes: k141_62_54 or (k141_113_124 and k141_227_48) or (k141_113_125 and k141_227_48) or (k141_113_126 and k141_227_48) or (k141_227_48 and k141_241_43) or (k141_227_48 and k141_268_33) or (k141_227_49 and k141_276_59) or (k141_227_48 and k141_241_43 and k141_252_76)

72. L-glutamine transport via ABC system (GLNabc), EC 3.6.3.21
   ATP [cytosol] + L-Glutamine [extracellular space] + H2O [cytosol] → ADP [cytosol] + L-Glutamine [cytosol] + H+ [cytosol] + Phosphate [cytosol]
   Genes: k141_113_218 or k141_113_219 or k141_146_5 or k141_241_176 or k141_286_61 or (k141_109_123 and k141_268_16) or (k141_146_5 and k141_286_63) or (k141_286_61 and k141_286_62) or (k141_113_219 and k141_113_221 and k141_286_61) or (k141_113_219 and k141_286_62 and k141_286_63 and k141_33_1)

73. Glucan transport via ATP transporter (GLUCAN2abc)
   ATP [cytosol] + Beta-1,3/1,4-glucan (Barley, n=6, Glc beta1->3,4 Glc) [extracellular space] + H2O [cytosol] → ADP [cytosol] + Beta-1,3/1,4-glucan (Barley, n=6, Glc beta1->3,4 Glc) [cytosol] + H+ [cytosol] + Phosphate [cytosol]
   Genes: k141_152_11

74. Glucan transport via ATP transporter (GLUCANabc)
   ATP [cytosol] + Beta-1,3/1,4-glucan (Barley, n=4, Glc beta1->3,4 Glc) [extracellular space] + H2O [cytosol] → ADP [cytosol] + Beta-1,3/1,4-glucan (Barley, n=4, Glc beta1->3,4 Glc) [cytosol] + H+ [cytosol] + Phosphate [cytosol]
   Genes: k141_152_11

75. L-glutamate transport via ABC system (GLUabc), EC 3.6.3.21
   ATP [cytosol] + L-Glutamate [extracellular space] + H2O [cytosol] → ADP [cytosol] + L-Glutamate [cytosol] + H+ [cytosol] + Phosphate [cytosol]
   Genes: k141_113_218 or k141_113_219 or k141_241_176 or k141_286_61 or (k141_113_218 and k141_113_219) or (k141_286_61 and k141_286_62) or (k141_268_16 and k141_268_17 and k141_268_18)

76. L glutamate transport via proton symport  reversible (GLUt2r)
   L-Glutamate [extracellular space] + H+ [extracellular space] → L-Glutamate [cytosol] + H+ [cytosol]
   Genes: k141_113_83 or k141_208_24 or k141_289_12 or k141_49_127

77. Na+/glutamate symport (GLUt4)
   L-Glutamate [extracellular space] + Sodium [extracellular space] → L-Glutamate [cytosol] + Sodium [cytosol]
   Genes: k141_113_37 or k141_227_16 or k141_289_12 or k141_49_127

78. Glycerol 3 phosphate transport in via proton symport (GLY3Pt2)
   Glycerol 3-phosphate [extracellular space] + H+ [extracellular space] → Glycerol 3-phosphate [cytosol] + H+ [cytosol]
   Genes: k141_109_54

79. Glycine betaine transport via ABC system (GLYBabc)
   ATP [cytosol] + Glycine betaine [extracellular space] + H2O [cytosol] → ADP [cytosol] + Glycine betaine [cytosol] + H+ [cytosol] + Phosphate [cytosol]
   Genes: k141_50_14 or (k141_50_13 and k141_50_14) or (k141_62_22 and k141_62_23) or (k141_50_14 and k141_50_16 and k141_62_22)

80. Glycine betaine transport via proton symport, reversible (GLYBt2r)
   Glycine betaine [extracellular space] + H+ [extracellular space] → Glycine betaine [cytosol] + H+ [cytosol]
   Genes: k141_182_2

81. Sn-Glycerol 3-phosphate transport via ABC system (GLYC3Pabc), EC 3.6.3.20
   ATP [cytosol] + Glycerol 3-phosphate [extracellular space] + H2O [cytosol] → ADP [cytosol] + Glycerol 3-phosphate [cytosol] + H+ [cytosol] + Phosphate [cytosol]
   Genes: (k141_184_108 and k141_184_109) or (k141_184_110 and k141_184_111)

82. Glycerol-3-phosphate : phosphate antiporter (GLYC3Pt6)
   Glycerol 3-phosphate [extracellular space] + Phosphate [cytosol] → Glycerol 3-phosphate [cytosol] + Phosphate [extracellular space]
   Genes: k141_109_54 or k141_154_21 or k141_37_8

83. Gly-Cys ABC transporters (GLYCYSabc)
   ATP [cytosol] + Gly-Cys [extracellular space] + H2O [cytosol] → ADP [cytosol] + Gly-Cys [cytosol] + Phosphate [cytosol]
   Genes: k141_252_62

84. Dipeptide transport via ABC system gly-gln (GLYGLNtr)
   ATP [cytosol] + Gly-Gln [extracellular space] + H2O [cytosol] → ADP [cytosol] + Gly-Gln [cytosol] + H+ [cytosol] + Phosphate [cytosol]
   Genes: k141_252_62

85. Tripeptide transport (GLYGLYGLNtr)
   ATP [cytosol] + Glycine-glycine-glutamine tripeptide [extracellular space] + H2O [cytosol] → ADP [cytosol] + Glycine-glycine-glutamine tripeptide [cytosol] + H+ [cytosol] + Phosphate [cytosol]
   Genes: k141_252_62

86. Gly-Leu ABC transporters (GLYLEUtr)
   ATP [cytosol] + Gly-Leu [extracellular space] + H2O [cytosol] → ADP [cytosol] + Gly-Leu [cytosol] + Phosphate [cytosol]
   Genes: k141_252_62

87. Dipeptide transport via ABC system gly-met (GLYMETtr)
   ATP [cytosol] + Gly-Met [extracellular space] + H2O [cytosol] → ADP [cytosol] + Gly-Met [cytosol] + H+ [cytosol] + Phosphate [cytosol]
   Genes: k141_252_62

88. Gly-Phe ABC transporters (GLYPHEtr)
   ATP [cytosol] + Gly-Phe [extracellular space] + H2O [cytosol] → ADP [cytosol] + Gly-Phe [cytosol] + Phosphate [cytosol]
   Genes: k141_252_62

89. Gly-Try ABC transporters (GLYTYRabc)
   ATP [cytosol] + Gly-Tyr [extracellular space] + H2O [cytosol] → ADP [cytosol] + Gly-Tyr [cytosol] + Phosphate [cytosol]
   Genes: k141_252_62

90. Glycine transport via ABC system (GLYabcpp)
   ATP [cytosol] + Glycine [periplasm] + H2O [cytosol] → ADP [cytosol] + Glycine [cytosol] + H+ [cytosol] + Phosphate [cytosol]
   Genes: (k141_184_113 and k141_184_114 and k141_184_115) or (k141_33_1 and k141_33_2 and k141_33_3 and k141_33_4)

91. Glutathione transport (GTHRDt2_1)
   ATP [cytosol] + Reduced glutathione [extracellular space] + H2O [cytosol] → ADP [cytosol] + Reduced glutathione [cytosol] + H+ [cytosol] + Phosphate [cytosol]
   Genes: (k141_104_8 and k141_286_84) or (k141_109_121 and k141_113_219) or (k141_113_218 and k141_113_219) or (k141_152_11 and k141_184_138 and k141_265_45 and k141_286_84) or (k141_152_11 and k141_265_43 and k141_265_45 and k141_286_84) or (k141_152_11 and k141_265_45 and k141_286_84 and k141_286_87) or (k141_184_138 and k141_265_44 and k141_265_45 and k141_286_84) or (k141_265_43 and k141_265_44 and k141_265_45 and k141_286_84) or (k141_265_44 and k141_265_45 and k141_286_84 and k141_286_87)

92. H2s transport (diffusion) (H2St1)
   Hydrogen sulfide [cytosol] ⇌ Hydrogen sulfide [extracellular space]
   Genes: none (spontaneous)

93. Hexadecanoate transport via proton symport (HDCAt2pp)
   H+ [periplasm] + Hexadecanoate (n-C16:0) [periplasm] → H+ [cytosol] + Hexadecanoate (n-C16:0) [cytosol]
   Genes: k141_109_160

94. Heme transport via ABC system (HEMEti), EC 3.6.3.41
   ATP [cytosol] + H2O [cytosol] + Protoheme [extracellular space] → ADP [cytosol] + H+ [cytosol] + Protoheme [cytosol] + Phosphate [cytosol]
   Genes: k141_109_10 or k141_86_6 or (k141_86_5 and k141_86_6)

95. Hexanesulfonate transport via ABC system (HEXSabc)
   ATP [cytosol] + H2O [cytosol] + Hexanesulfonate [extracellular space] → ADP [cytosol] + H+ [cytosol] + Hexanesulfonate [cytosol] + Phosphate [cytosol]
   Genes: k141_18_26 and k141_246_21

96. Mercury transport (HGt)
   Mercury charged 2 [extracellular space] ⇌ Mercury charged 2 [cytosol]

97. L-histidine transport via ABC system (HISabc), EC 3.6.3.21
   ATP [cytosol] + H2O [cytosol] + L-Histidine [extracellular space] → ADP [cytosol] + H+ [cytosol] + L-Histidine [cytosol] + Phosphate [cytosol]
   Genes: k141_109_121 or k141_109_122 or k141_109_123 or k141_109_125 or k141_113_218 or k141_113_219 or k141_241_176 or k141_286_61

98. L histidine reversible transport via proton symport (HISt2r)
   H+ [extracellular space] + L-Histidine [extracellular space] → H+ [cytosol] + L-Histidine [cytosol]
   Genes: k141_208_24

99. Hydroxymethl pyrimidine phosphate ABC transport (HMPPtr)
   4-Amino-5-hydroxymethyl-2-methylpyrimidine [extracellular space] + ATP [cytosol] + H2O [cytosol] → 4-Amino-5-hydroxymethyl-2-methylpyrimidine [cytosol] + ADP [cytosol] + H+ [cytosol] + Phosphate [cytosol]
   Genes: k141_286_72

100. Ydroxyphenylacetate transport in via proton symporter (HPACt2r)
   4-Hydroxyphenylacetate [extracellular space] + H+ [extracellular space] → 4-Hydroxyphenylacetate [cytosol] + H+ [cytosol]
   Genes: k141_109_42

101. Hydroquinone transport inout via proton symport (HQNt6)
   H+ [extracellular space] + Hydroquinone [extracellular space] ⇌ H+ [cytosol] + Hydroquinone [cytosol]

102. L-isoleucine transport via ABC system (ILEabc)
   ATP [cytosol] + H2O [cytosol] + L-Isoleucine [extracellular space] → ADP [cytosol] + H+ [cytosol] + L-Isoleucine [cytosol] + Phosphate [cytosol]
   Genes: k141_113_218 or k141_113_219 or k141_241_176 or k141_286_61 or (k141_184_113 and k141_184_114 and k141_184_115 and k141_184_116)

103. L isoleucine reversible transport via proton symport (ILEt2r)
   H+ [extracellular space] + L-Isoleucine [extracellular space] → H+ [cytosol] + L-Isoleucine [cytosol]
   Genes: k141_255_15

104. Inositol transport in via ABC transport (INSTabc)
   ATP [cytosol] + H2O [cytosol] + Myo-Inositol [extracellular space] → ADP [cytosol] + H+ [cytosol] + Myo-Inositol [cytosol] + Phosphate [cytosol]
   Genes: k141_265_64

105. Inositol transport in via proton symport (INSTt2)
   H+ [extracellular space] + Myo-Inositol [extracellular space] → H+ [cytosol] + Myo-Inositol [cytosol]
   Genes: k141_19_30 or k141_276_32 or k141_290_66

106. Inosine transport in via proton symport (INSt2)
   H+ [extracellular space] + Inosine [extracellular space] → H+ [cytosol] + Inosine [cytosol]
   Genes: k141_148_18

107. Isethionate transport via ABC system (ISTNTabc)
   ATP [cytosol] + H2O [cytosol] + Isethionate [extracellular space] → ADP [cytosol] + H+ [cytosol] + Isethionate [cytosol] + Phosphate [cytosol]
   Genes: k141_18_26 and k141_246_21

108. Lactose transport via ABC system (import) (LCTSabc)
   ATP [cytosol] + H2O [cytosol] + Lactose [extracellular space] → ADP [cytosol] + H+ [cytosol] + Lactose [cytosol] + Phosphate [cytosol]
   Genes: k141_184_109 or k141_265_44 or (k141_184_109 and k141_184_110)

109. L-leucine transport via ABC system (LEUabc)
   ATP [cytosol] + H2O [cytosol] + L-Leucine [extracellular space] → ADP [cytosol] + H+ [cytosol] + L-Leucine [cytosol] + Phosphate [cytosol]
   Genes: k141_113_218 or k141_113_219 or k141_241_176 or k141_286_61 or (k141_184_113 and k141_184_114 and k141_184_115 and k141_184_116)

110. L-leucine transport in via sodium symport (LEUt4rpp)
   L-Leucine [periplasm] + Sodium [periplasm] ⇌ L-Leucine [cytosol] + Sodium [cytosol]
   Genes: k141_255_15

111. L leucine reversible transport via proton symport (LEUt2r)
   H+ [extracellular space] + L-Leucine [extracellular space] → H+ [cytosol] + L-Leucine [cytosol]
   Genes: k141_255_15

112. Lipoate transport via proton symport (LIPOPBt)
   H+ [extracellular space] + Lipoate [extracellular space] → H+ [cytosol] + Lipoate [cytosol]
   Genes: k141_153_26

113. Laminoribiose transport via ABC-transporter (LMN2abc)
   ATP [cytosol] + H2O [cytosol] + Laminaribiose [extracellular space] → ADP [cytosol] + H+ [cytosol] + Laminaribiose [cytosol] + Phosphate [cytosol]
   Genes: (k141_104_10 and k141_265_44) or (k141_257_10 and k141_257_8 and k141_257_9)